Cardiolipin Biosynthesis CL(i-12:0/17:0/18:0/i-18:0) (SMP0224652)

Organism: Homo sapiens
Category: Metabolite Pathway / Metabolic

Description:
Cardiolipin (CL) is an important component of the inner mitochondrial membrane where it constitutes about 20% of the total lipid composition. It is essential for the optimal function of numerous enzymes that are involved in mitochondrial energy metabolism (Wikipedia). Cardiolipin biosynthesis occurs mainly in the mitochondria, but there also exists an alternative synthesis route for CDP-diacylglycerol that takes place in the endoplasmic reticulum. This second route may supplement this pathway. All membrane-localized enzymes are coloured dark green in the image. First, dihydroxyacetone phosphate (or glycerone phosphate) from glycolysis is used by the cytosolic enzyme glycerol-3-phosphate dehydrogenase [NAD(+)] to synthesize sn-glycerol 3-phosphate. Second, the mitochondrial outer membrane enzyme glycerol-3-phosphate acyltransferase esterifies an acyl-group to the sn-1 position of sn-glycerol 3-phosphate to form 1-acyl-sn-glycerol 3-phosphate (lysophosphatidic acid or LPA). Third, the enzyme 1-acyl-sn-glycerol-3-phosphate acyltransferase converts LPA into phosphatidic acid (PA or 1,2-diacyl-sn-glycerol 3-phosphate) by esterifying an acyl-group to the sn-2 position of the glycerol backbone. PA is then transferred to the inner mitochondrial membrane to continue cardiolipin synthesis. Fourth, magnesium-dependent phosphatidate cytidylyltransferase catalyzes the conversion of PA into CDP-diacylglycerol. Fifth, CDP-diacylglycerol--glycerol-3-phosphate 3-phosphatidyltransferase synthesizes phosphatidylglycerophosphate (PGP). Sixth, phosphatidylglycerophosphatase and protein-tyrosine phosphatase dephosphorylates PGP to form phosphatidylglycerol (PG). Last, cardiolipin synthase catalyzes the synthesis of cardiolipin by transferring a phosphatidyl group from a second CDP-diacylglycerol to PG. It requires a divalent metal cation cofactor.

References:
PMID 16678169, PMID 21173190, PMID 22409430, PMID 18238778, PMID 16460752, PMID 24549054, PMID 7772607, PMID 14702039, PMID 17974005